Pyruvate metabolism in Acinetobacter baumannii strain 1096996.4
Subsystem of iCN718 strain model 1096996.4, a genome-scale metabolic model of Acinetobacter baumannii strain 1096996.4. It holds 19 reactions and 27 genes.

1. Malic enzyme (NAD), EC 1.1.1.38, 1.1.1.39
   L-Malate + NAD+ -> CO2 + NADH + Pyruvate  (cytosol)
   Genes: ABAYE3731 or ABAYE1138

2. Phosphoenolpyruvate synthase, EC 2.7.9.2
   ATP C10H12N5O13P3 + H2O + Pyruvate -> AMP C10H12N5O7P + 2 H+ + Phosphoenolpyruvate + Phosphate  (cytosol)
   Genes: ABAYE1391

3. Phosphoenolpyruvate carboxylase, EC 4.1.1.31
   CO2 + H2O + Phosphoenolpyruvate -> H+ + Oxaloacetate + Phosphate  (cytosol)
   Genes: ABAYE0028

4. Phosphoenolpyruvate carboxykinase (GTP), EC 4.1.1.32
   GTP C10H12N5O14P3 + Oxaloacetate <-> CO2 + GDP C10H12N5O11P2 + Phosphoenolpyruvate  (cytosol)
   Genes: ABAYE0818

5. ITPOXAL
   ITP C10H11N4O14P3 + Oxaloacetate <-> CO2 + IDP C10H11N4O11P2 + Phosphoenolpyruvate  (cytosol)

6. D-lactate dehydrogenase, EC 1.1.1.28
   D-Lactate + NAD+ <-> H+ + NADH + Pyruvate  (cytosol)
   Genes: ABAYE3796

7. L-lactate dehydrogenase, EC 1.1.1.27
   L-Lactate + NAD+ <-> H+ + NADH + Pyruvate  (cytosol)
   Genes: lldD [ABAYE3797]

8. L24DC
   CO2 + Pyruvate <-> Enol-oxaloacetate  (cytosol)
   Genes: ABAYE1027

9. Malic enzyme (NADP), EC 1.1.1.40
   L-Malate + NADP+ -> CO2 + NADPH + Pyruvate  (cytosol)
   Genes: ABAYE3731 or ABAYE1138

10. (S)-Malate:(acceptor) oxidoreductase, EC 1.1.5.4
   FAD + L-Malate -> FADH2 + Oxaloacetate  (cytosol)
   Genes: ABAYE2869

11. Aldehyde dehydrogenase (acetaldehyde, NADP), EC 1.2.1.-, 1.2.1.4, 1.2.1.5
   Acetaldehyde + H2O + NADP+ <-> Acetate + 2 H+ + NADPH  (cytosol)
   Genes: ABAYE1028 or ABAYE1460 or ABAYE2837

12. Acetate kinase, EC 2.7.2.1, 2.7.2.15
   Acetate + ATP C10H12N5O13P3 <-> Acetyl phosphate + ADP C10H12N5O10P2  (cytosol)
   Genes: ABAYE3282

13. Phosphotransacetylase, EC 2.3.1.8
   Acetyl-CoA + Phosphate <-> Acetyl phosphate + CoA  (cytosol)
   Genes: ABAYE1138 or ABAYE3283

14. AADb
   Acetate + ATP C10H12N5O13P3 <-> Acetyl-adenylate + Diphosphate  (cytosol)
   Genes: ABAYE0179 or ABAYE1413 or ABAYE3766

15. AADa
   Acetyl-adenylate + CoA <-> Acetyl-CoA + AMP C10H12N5O7P  (cytosol)
   Genes: ABAYE0179 or ABAYE1413 or ABAYE3766

16. Acetyl-CoA C-acetyltransferase, EC 2.3.1.9
   2 Acetyl-CoA -> Acetoacetyl-CoA + CoA  (cytosol)
   Genes: ABAYE0629 or ABAYE0638 or ABAYE1916 or ABAYE2307

17. 2-alpha-Hydroxyethylthiamine diphosphate lipoamide
   Hydroxy ethyl Thiamin diphosphate + Lipoamide C8H15NOS2 <-> S-Acetyldihydrolipoamide + Thiamine diphosphate  (cytosol)
   Genes: ABAYE0157 or (ABAYE1947 or ABAYE1948)

18. Lactoylglutathione lyase, EC 4.4.1.5
   Reduced glutathione + Methylglyoxal <-> (R)-S-Lactoylglutathione  (cytosol)
   Genes: ABAYE1052

19. Hydroxyacylglutathione hydrolase, EC 3.1.2.6
   H2O + (R)-S-Lactoylglutathione -> Reduced glutathione + H+ + D-Lactate  (cytosol)
   Genes: ABAYE1362 or ABAYE1940